One subsystem of SRR9220133.asm1 (Gibbons-Lab/2021_microbiome_course_data), a genome-scale metabolic model of an organism or community that the file does not name: 7 reactions and 2 genes.
The model file names no subsystems; reactions are grouped by the subsystem or pathway that their identifiers have in BiGG, VMH, KEGG or MetaCyc, so a group may be only a fragment of its pathway.

1. Levulinate CoA ligase
   4 Oxopentanoate + ATP + CoA -> 4 Oxopentanoyl CoA + AMP + Diphosphate  (cytosol)
   Genes: k141_68_14

2. 4 Oxopentanoyl CoA 4 dehydrogenase (NAD)
   4 Oxopentanoyl CoA + H+ + NADH -> 4 Hydroxypentanoyl CoA + NAD+  (cytosol)
   Genes: k141_115_84

3. 4 Hydroxypentanoyl CoA kinase
   4 Hydroxypentanoyl CoA + ATP -> 4 Phosphooxypentanoyl CoA + ADP + H+  (cytosol)

4. 4 (Phosphooxy pentanoyl CoA mutase
   4 Phosphooxypentanoyl CoA -> 3 Pentenoyl CoA + Phosphate  (cytosol)

5. 4 (Phosphooxy pentanoyl CoA mutase
   3 Pentenoyl CoA <-> 2 Pentenoyl CoA  (cytosol)

6. 4 (Phosphooxy pentanoyl CoA mutase
   2 Pentenoyl CoA + H2O -> 3-Hydroxypentoyl-CoA  (cytosol)

7. 4 Oxopentanoyl CoA 4 dehydrogenase (NADP)
   4 Oxopentanoyl CoA + H+ + NADPH -> 4 Hydroxypentanoyl CoA + NADP+  (cytosol)
   Genes: k141_115_84

Subsystem: Alternate Carbon, Levulinate Metabolism